Organism: Rattus norvegicus
Category: Metabolite Pathway / Metabolic
Propagated by homology from SMP0024879

## Summary
A triglyceride (TG, triacylglycerol, TAG, or triacylglyceride) is an ester derived from glycerol and three fatty acids. Triglycerides are the main constituents of body fat in humans and other animals, as well as vegetable fat. They are also present in the blood to enable the bidirectional transference of adipose fat and blood glucose from the liver, and are a major component of human skin oils (Wikipedia). De novo biosynthesis of triglycerides is also known as the phosphatidic acid pathway, and it is mainly associated with the liver and adipose tissue. All membrane-localized enzymes are coloured dark green in the image. First, dihydroxyacetone phosphate (or glycerone phosphate) from glycolysis is used by the cytosolic enzyme glycerol-3-phosphate dehydrogenase [NAD(+)] to synthesize sn-glycerol 3-phosphate. Second, the mitochondrial outer membrane enzyme glycerol-3-phosphate acyltransferase esterifies an acyl-group to the sn-1 position of sn-glycerol 3-phosphate to form 1-acyl-sn-glycerol 3-phosphate (lysophosphatidic acid or LPA). The next three steps are localized to the endoplasmic reticulum membrane. The enzyme 1-acyl-sn-glycerol-3-phosphate acyltransferase converts LPA into phosphatidic acid (1,2-diacyl-sn-glycerol 3-phosphate) by esterifying an acyl-group to the sn-2 position of the glycerol backbone. Next, magnesium-dependent phosphatidate phosphatase catalyzes the conversion of phosphatidic acid into diacylglycerol. Last, the enzyme diacylglycerol O-acyltransferase synthesizes triacylglycerol from diacylglycerol and a fatty acyl-CoA.

## Proteins
Glycerol-3-phosphate dehydrogenase [NAD(+)] (Gpd1l, D3ZAP9); Glycerol-3-phosphate acyltransferase 2, mitochondrial (Gpat2, D3ZI76); 1-acylglycerol-3-phosphate O-acyltransferase 1; Lipin 2; Diacylglycerol O-acyltransferase 1 (Dgat1, Q9ERM3)

## Metabolites
Adrenoyl-CoA; Arachidonyl-CoA; Coenzyme A; DG(20:4(5Z,8Z,11Z,14Z)/20:4(5Z,8Z,11Z,14Z)/0:0); Dihydroxyacetone phosphate; Glycerol 3-phosphate; Hydrogen Ion; LPA(20:4(5Z,8Z,11Z,14Z)/0:0); NAD; NADH; PA(20:4(5Z,8Z,11Z,14Z)/20:4(5Z,8Z,11Z,14Z)); Phosphate; TG(20:4(5Z,8Z,11Z,14Z)/20:4(5Z,8Z,11Z,14Z)/22:4(7Z,10Z,13Z,16Z)); Water

## Reactions and transport
1. NADH + Dihydroxyacetone phosphate + Hydrogen Ion => NAD + Glycerol 3-phosphate; catalysed by Glycerol-3-phosphate dehydrogenase [NAD(+)], cytoplasmic (Gpd1l)
2. Arachidonyl-CoA + Glycerol 3-phosphate => Coenzyme A + LPA(20:4(5Z,8Z,11Z,14Z)/0:0); catalysed by Glycerol-3-phosphate acyltransferase 2, mitochondrial (Gpat2)
3. Transport: LPA(20:4(5Z,8Z,11Z,14Z)/0:0) [Mitochondrial Outer Membrane] => LPA(20:4(5Z,8Z,11Z,14Z)/0:0) [Endoplasmic Reticulum Membrane]
4. LPA(20:4(5Z,8Z,11Z,14Z)/0:0) + Arachidonyl-CoA => Coenzyme A + PA(20:4(5Z,8Z,11Z,14Z)/20:4(5Z,8Z,11Z,14Z)); catalysed by 1-acylglycerol-3-phosphate O-acyltransferase 1
5. Water + PA(20:4(5Z,8Z,11Z,14Z)/20:4(5Z,8Z,11Z,14Z)) => Phosphate + DG(20:4(5Z,8Z,11Z,14Z)/20:4(5Z,8Z,11Z,14Z)/0:0); catalysed by Lipin 2
6. Adrenoyl-CoA + DG(20:4(5Z,8Z,11Z,14Z)/20:4(5Z,8Z,11Z,14Z)/0:0) => Coenzyme A + TG(20:4(5Z,8Z,11Z,14Z)/20:4(5Z,8Z,11Z,14Z)/22:4(7Z,10Z,13Z,16Z)); catalysed by Diacylglycerol O-acyltransferase (Dgat1)

## Linked pathways
Glycolysis via Dihydroxyacetone phosphate

## References
PMID 15057822, PMID 22673903

Pathway: De Novo Triacylglycerol Biosynthesis TG(20:4(5Z,8Z,11Z,14Z)/20:4(5Z,8Z,11Z,14Z)/22:4(7Z,10Z,13Z,16Z)) (SMP0092067, PW093088)